Cardiolipin Biosynthesis CL(18:2(9Z,12Z)/18:2(9Z,12Z)/16:0/18:2(9Z,11Z)) (SMP0657523)

Organism: Rattus norvegicus
Category: Metabolite Pathway / Metabolic
Propagated by homology from SMP0217622

Summary
Cardiolipin (CL) is an important component of the inner mitochondrial membrane where it constitutes about 20% of the total lipid composition. It is essential for the optimal function of numerous enzymes that are involved in mitochondrial energy metabolism (Wikipedia). Cardiolipin biosynthesis occurs mainly in the mitochondria, but there also exists an alternative synthesis route for CDP-diacylglycerol that takes place in the endoplasmic reticulum. This second route may supplement this pathway. All membrane-localized enzymes are coloured dark green in the image. First, dihydroxyacetone phosphate (or glycerone phosphate) from glycolysis is used by the cytosolic enzyme glycerol-3-phosphate dehydrogenase [NAD(+)] to synthesize sn-glycerol 3-phosphate. Second, the mitochondrial outer membrane enzyme glycerol-3-phosphate acyltransferase esterifies an acyl-group to the sn-1 position of sn-glycerol 3-phosphate to form 1-acyl-sn-glycerol 3-phosphate (lysophosphatidic acid or LPA). Third, the enzyme 1-acyl-sn-glycerol-3-phosphate acyltransferase converts LPA into phosphatidic acid (PA or 1,2-diacyl-sn-glycerol 3-phosphate) by esterifying an acyl-group to the sn-2 position of the glycerol backbone. PA is then transferred to the inner mitochondrial membrane to continue cardiolipin synthesis. Fourth, magnesium-dependent phosphatidate cytidylyltransferase catalyzes the conversion of PA into CDP-diacylglycerol. Fifth, CDP-diacylglycerol--glycerol-3-phosphate 3-phosphatidyltransferase synthesizes phosphatidylglycerophosphate (PGP). Sixth, phosphatidylglycerophosphatase and protein-tyrosine phosphatase dephosphorylates PGP to form phosphatidylglycerol (PG). Last, cardiolipin synthase catalyzes the synthesis of cardiolipin by transferring a phosphatidyl group from a second CDP-diacylglycerol to PG. It requires a divalent metal cation cofactor.

References
PMID 15057822, PMID 22673903, PMID 15489334, PMID 15632090